One subsystem of Model Exported from COBRA Toolbox (hongzhonglu/yeast_GEM_multi_omics_analysis), a genome-scale metabolic model of Saccharomyces cerevisiae S288C: 7 reactions and 3 genes.

- 2 hydrogen peroxide -> 2 H2O + oxygen in the cytoplasm. catalase, encoded by CTT1 [YGR088W]. KEGG ID curated (PR #220)
- formate + NAD -> CO2 + NADH in the cytoplasm. formate dehydrogenase, encoded by FDH1 [YOR388C].
- ATP + CoA + Oxalate <-> AMP + diphosphate + Oxalyl-CoA in the cytoplasm. oxalate:CoA ligase (AMP-forming), encoded by PCS60 [YBR222C]. added after new annotation (PR #142)
- H2O + 2-phosphoglycolate -> phosphate + glycolate in the cytoplasm. 2-phosphoglycolate phosphohydrolase, no gene assigned.
- 3-oxalomalate(3-) <-> glyoxylate + oxaloacetate in the cytoplasm. 3-oxalomalate glyoxylate-lyase (oxaloacetate-forming), no gene assigned.
- CoA + H+ + 2-hydroxyglutarate <-> glyoxylate + H2O + propionyl-CoA in the cytoplasm. seed:rxn00681, no gene assigned. metabolites observed in metabolomics data (PR #156) | model.S(400,3932) curated (PR #222) | model.S(601,3932) curated (PR #222) | model.S(610,3932) curated (PR #222)
- glyoxylate + H2O + propionyl-CoA -> CoA + H+ + (2R,3S)-3-methylmalate in the cytoplasm. malate/beta-methylmalate synthase, no gene assigned. metabolites observed in metabolomics data (PR #156)

Subsystem: Glyoxylate and dicarboxylate metabolism